One subsystem of Path2Models BMID000000142148, a genome-scale metabolic model of Shewanella putrefaciens (strain 200): 19 reactions and 32 genes.
The model assigns no subsystems; reactions are grouped by the KEGG pathway of their KEGG reaction, so a group may be only a fragment of its pathway. Arrows are two-way because the pipeline did not curate directions.

reaction | equation | compartment | EC | gene rule | PMID
isocitrate hydro-lyase (cis-aconitate-forming) | H2O + cis-aconitate(3-) <=> isocitrate(3-) | intracellular | 4.2.1.3 | Sput200_3547 or Sput200_3658 | -
isocitrate glyoxylate-lyase (succinate-forming) | isocitrate(3-) <=> succinate(2-) + glyoxylate | intracellular | 4.1.3.1 | Sput200_1247 | -
L-Serine:glyoxylate aminotransferase | L-serine + glyoxylate <=> glycine + 3-hydroxypyruvate | intracellular | 2.6.1.45 | Sput200_3623 or Sput200_2918 | -
5,10-Methylenetetrahydrofolate:glycine hydroxymethyltransferase | (6R)-5,10-methylenetetrahydrofolate + H2O + glycine <=> L-serine + (6S)-5,6,7,8-tetrahydrofolate | intracellular | 2.1.2.1 | Sput200_2918 or Sput200_3345 | -
10-Formyltetrahydrofolate amidohydrolase | H2O + 10-formyltetrahydrofolate(2-) <=> H(+) + formate + (6S)-5,6,7,8-tetrahydrofolate | intracellular | 3.5.1.10 | Sput200_1353 | -
Formate:NAD+ oxidoreductase | formate + NAD(+) <=> NADH(2-) + CO(2) | intracellular | 1.2.1.2 | Sput200_3160 or Sput200_4042 or Sput200_4043 or Sput200_4044 or Sput200_4046 or Sput200_4047 or Sput200_4048 | -
glycine synthase | glycine + (6S)-5,6,7,8-tetrahydrofolate + NAD(+) <=> NADH(2-) + CO(2) + NH4(+) + (6R)-5,10-methylenetetrahydrofolate | intracellular | 1.4.4.2, 1.8.1.4, 2.1.2.10 | Sput200_3344 or Sput200_3345 | -
(S)-malate:NAD+ oxidoreductase | H(+) + NADH(2-) + oxaloacetate <=> NAD(+) + (S)-malate | intracellular | 1.1.1.299, 1.1.1.37, 1.1.1.38 | Sput200_3353 | -
acetyl-CoA:glyoxylate C-acetyltransferase (thioester-hydrolysing, carboxymethyl-forming) | H2O + acetyl-CoA(4-) + glyoxylate <=> H(+) + CoA + (S)-malate | intracellular | 2.3.3.9, 4.1.3.2 | Sput200_0094 or Sput200_1246 | -
L-Glutamate:ammonia ligase (ADP-forming) | H(+) + L-glutamine zwitterion + ADP + phosphate <=> NH4(+) + ATP + L-glutamate | intracellular | 6.3.1.2 | Sput200_0276 or Sput200_1098 or Sput200_2834 | -
Glycine:2-oxoglutarate aminotransferase | 2-oxoglutarate + glycine <=> glyoxylate + L-glutamate | intracellular | 2.6.1.4, 2.6.1.44 | Sput200_3623 | -
4-hydroxy-2-oxoglutarate glyoxylate-lyase (pyruvate-forming) | pyruvate + glyoxylate <=> 4-hydroxy-2-oxoglutarate(2-) | intracellular | 4.1.1.3, 4.1.2.14, 4.1.3.16 | Sput200_2122 | -
citrate hydro-lyase (cis-aconitate-forming) | H2O + cis-aconitate(3-) <=> citrate | intracellular | 4.2.1.3, 4.2.1.4 | Sput200_3547 or Sput200_3658 | -
acetyl-CoA:oxaloacetate C-acetyltransferase (thioester-hydrolysing) | H2O + acetyl-CoA(4-) + oxaloacetate <=> H(+) + CoA + citrate | intracellular | 2.3.3.1, 2.3.3.3, 4.1.3.7 | Sput200_2299 | -
Acetyl-CoA:acetyl-CoA C-acetyltransferase | CoA + acetoacetyl-CoA(4-) <=> 2 acetyl-CoA(4-) | intracellular | 2.3.1.16, 2.3.1.9 | Sput200_1412 | -
ATP:(R)-glycerate 3-phosphotransferase | H(+) + 3-phospho-D-glycerate + ADP <=> D-glycerate + ATP | intracellular | 2.7.1.31 | Sput200_1480 | -
2-Phosphoglycolate phosphohydrolase | H2O + 2-phosphonatoglycolate(3-) <=> glycolate + phosphate | intracellular | 3.1.3.18 | Sput200_1592 or Sput200_1938 or Sput200_4011 | -
D-Ribulose 1,5-bisphosphate oxygenase | 2 H(+) + 3-phospho-D-glycerate + 2-phosphonatoglycolate(3-) <=> D-ribulose 1,5-bisphosphate(4-) + dioxygen | intracellular | 4.1.1.-, 4.1.1.39 | Sput200_0900 or Sput200_3112 | -
hydrogen-peroxide:hydrogen-peroxide oxidoreductase | 2 H2O + dioxygen <=> 2 hydrogen peroxide | intracellular | 1.11.1.21, 1.11.1.6 | Sput200_0517 or Sput200_1482 | -

Genes: Sput200_3547, Sput200_3658, Sput200_2299, Sput200_3353, Sput200_1412, Sput200_0276, Sput200_1098, Sput200_2834, Sput200_1480, Sput200_3623, Sput200_2918, Sput200_3345, Sput200_0094, Sput200_1246, Sput200_2122, Sput200_1247, Sput200_1353, Sput200_3160, Sput200_4042, Sput200_4043, Sput200_4044, Sput200_4046, Sput200_4047, Sput200_4048, Sput200_1592, Sput200_1938, Sput200_4011, Sput200_3344, Sput200_0517, Sput200_1482, Sput200_0900, Sput200_3112

Subsystem: Glyoxylate and dicarboxylate metabolism